AGORA2 Salmonella enterica subsp enterica serovar Agona str 35 H 08: Valine, leucine, and isoleucine metabolism
Organism: Salmonella enterica subsp enterica serovar Agona str 35 H 08
36 reactions and 40 genes.

reaction | equation | compartment | EC | gene rule | PMID
acyl-CoA dehydrogenase (Isobutiryl-CoA) | 2 isobutyryl-CoA(4-) + O2 → 2 2-Methylprop-2-enoyl-CoA + 2 H2O | cytosol | 1.3.8.1 | SA35_RS10020 | -
L-2-aminohexanedioate:L-cysteine:L-valine ligase (AMP-forming, valine-inverting) | L-2-aminoadipate(1-) + 3 ATP + L-cysteine + H2O + L-valine ⇌ 3 AMP + delta(L-2-Aminoadipyl)-L-cysteinyl-D-valine + 3 H+ + 3 Diphosphate | cytosol | - | WP_006675417.1 | -
(2S)-alpha-Leucine 2,3-aminomutase | L-leucine ⇌ (3R)-beta-Leucine | cytosol | - | SA35_RS16365 | -
dihydroxy-acid dehydratase (2,3-dihydroxy-3-methylbutanoate) | (R)-2,3-Dihydroxy-3-methylbutanoate → 3-methyl-2-oxobutanoate + H2O | cytosol | 4.2.1.9 | 1265669.3.4253.peg | -
3-methyl-2-oxobutanoate synthase | 3-Carboxy-3-hydroxy-4-methylpentanoate + CoA + H+ ⇌ 3-methyl-2-oxobutanoate + Acetyl-CoA + H2O | cytosol | 2.3.3.13, 4.1.3.12 | 1265669.3.613.peg | -
Valine Transaminase | 2-Oxoglutarate + L-valine ⇌ 3-methyl-2-oxobutanoate + L-glutamate | cytosol | 2.6.1.42, 2.6.1.6 | 1265669.3.4252_18.peg | -
Valine-pyruvate aminotransferase, reversible | Pyruvate + L-valine ⇌ 3-methyl-2-oxobutanoate + L-alanine | cytosol | 2.6.1.66 | 1265669.3.3345.peg | -
Isoleucine Transaminase | 2-Oxoglutarate + L-isoleucine ⇌ 3-methyl-2-oxopentanoate + L-glutamate | cytosol | 2.6.1.42 | 1265669.3.4252_18.peg | -
2-oxoisovalerate dehydrogenase (acylating; 3-methyl-2-oxopentanoate) | 3-methyl-2-oxopentanoate + CoA + NAD+ → 2-methylbutanoyl-CoA(4-) + CO2 + NADH | cytosol | 1.2.1.25 | - | -
(S)-2-methylbutanoyl-CoA:oxygen 2,3-oxidoreductase | 2 2-methylbutanoyl-CoA(4-) + O2 → 2 2-methylcrotonoyl-CoA(4-) + 2 H2O | cytosol | 1.3.8.1 | SA35_RS10020 | -
Leucine Transaminase | 2-Oxoglutarate + L-leucine ⇌ 4-methyl-2-oxopentanoate + L-glutamate | cytosol | 2.6.1.42, 2.6.1.6, 2.6.1.67 | 1265669.3.4252_18.peg | -
2-oxoisovalerate dehydrogenase (acylating; 4-methyl-2-oxopentaoate) | 4-methyl-2-oxopentanoate + CoA + NAD+ ⇌ CO2 + Isovaleryl-CoA + NADH | cytosol | 1.2.1.25 | - | -
3 hydroxyisobutyrate dehydrogenase | 3-hydroxy-2-methylpropanoate + NAD+ → 2-methyl-3-oxopropanoate + H+ + NADH | cytosol | 1.1.1.31 | SA35_RS26250 or SA35_RS21355 | -
methylmalonate-semialdehyde dehydrogenase | 2-methyl-3-oxopropanoate + CoA + NAD+ → CO2 + NADH + Propanoyl-CoA | cytosol | 1.2.1.27 | SA35_RS13650 | -
(2R,3S)-3-methylmalate:NAD+ oxidoreductase | D-erythro-3-Methylmalate + NAD+ → 2-Oxobutanoate + CO2 + NADH | cytosol | - | 1265669.3.612.peg | -
(S)-2-Aceto-2-hydroxybutanoate pyruvate-lyase (carboxylating) | 2-Oxobutanoate + Hydroxy ethyl Thiamin diphosphate ⇌ (S)-2-Aceto-2-hydroxybutanoate + Thiamine diphosphate | cytosol | 2.2.1.6 | 1265669.3.4023_7.peg or 1265669.3.4024_6.peg or 1265669.3.4250_6.peg or 1265669.3.4251_7.peg or 1265669.3.615_6.peg or 1265669.3.616_7.peg | -
(S)-2-Aceto-2-hydroxybutanoate isomerase | (S)-2-Aceto-2-hydroxybutanoate ⇌ (R)-3-Hydroxy-3-methyl-2-oxopentanoate | cytosol | 1.1.1.86, 5.4.99.3 | (SA35_RS25920 or WP_000024941.1) or (SA35_RS25920 or WP_000024941.1) | -
(R)-2,3-Dihydroxy-3-methylpentanoate:NADP+ oxidoreductase | (R)-2,3-Dihydroxy-3-methylpentanoate + NADP+ ⇌ (R)-3-Hydroxy-3-methyl-2-oxopentanoate + H+ + NADPH | cytosol | 1.1.1.86 | (WP_000024941.1 or SA35_RS25920) or (SA35_RS25920 or WP_000024941.1) | -
ketol-acid reductoisomerase (2-Acetolactate) | (S)-2-Aceto-2-hydroxybutanoate + H+ + NADPH ⇌ (R)-2,3-Dihydroxy-3-methylpentanoate + NADP+ | cytosol | 1.1.1.86 | 1265669.3.4258.peg | -
Dihydroxy-acid dehydratase (2,3-dihydroxy-3-methylpentanoate) | (R)-2,3-Dihydroxy-3-methylpentanoate → 3-methyl-2-oxopentanoate + H2O | cytosol | 4.2.1.9 | 1265669.3.4253.peg | -
pyruvatethiamin diphosphate acetaldehydetransferase | H+ + Pyruvate + Thiamine diphosphate → CO2 + Hydroxy ethyl Thiamin diphosphate | cytosol | 2.2.1.6 | SA35_RS21270 or ((SA35_RS24905 or SA35_RS25885 or SA35_RS09650 or WP_001563086.1) and (SA35_RS24910 or SA35_RS25880 or SA35_RS09645)) or SA35_RS09835 or WP_000168438.1 or SA35_RS21270 | -
2-Acetolactate pyruvate-lyase (carboxylating) | (S)-2-Acetolactate + Thiamine diphosphate ⇌ Hydroxy ethyl Thiamin diphosphate + Pyruvate | cytosol | 2.2.1.6 | 1265669.3.4023_7.peg or 1265669.3.4024_6.peg or 1265669.3.4250_6.peg or 1265669.3.4251_7.peg or 1265669.3.615_6.peg or 1265669.3.616_7.peg | -
acetolactate synthase | H+ + 2 Pyruvate → (S)-2-Acetolactate + CO2 | cytosol | 2.2.1.6 | WP_000168438.1 | -
(S)-2-Acetolactate isomerase | (S)-2-Acetolactate ⇌ 2-Oxo-3-hydroxyisovalerate | cytosol | 5.4.99.3, 1.1.1.86 | 1265669.3.4258.peg | -
ketol-acid reductoisomerase (2,3-dihydroxy-3-methylbutanoate) | (R)-2,3-Dihydroxy-3-methylbutanoate + NADP+ ⇌ 2-Oxo-3-hydroxyisovalerate + H+ + NADPH | cytosol | 1.1.1.86 | 1265669.3.4258.peg | -
ketol-acid reductoisomerase (2,3-dihydroxy-3-methylbutanoate) | (R)-2,3-Dihydroxy-3-methylbutanoate + NADP+ ⇌ (S)-2-Acetolactate + H+ + NADPH | cytosol | 1.1.1.86 | 1265669.3.4258.peg | -
Lipoamide synthase | S-Acetyldihydrolipoamide + Thiamine diphosphate → Hydroxy ethyl Thiamin diphosphate + lipoamide | cytosol | 1.2.4.1 | SA35_RS09835 | -
3-isopropylmalate dehydrogenase (EC 1.1.1.85) | 3-Carboxy-2-hydroxy-4-methylpentanoate + NAD+ ⇌ 3-Carboxy-4-methyl-2-oxopentanoate + H+ + NADH | cytosol | 1.1.1.85 | 1265669.3.612.peg | -
2-Oxo-4-methyl-3-carboxypentanoate decarboxylation | 3-Carboxy-4-methyl-2-oxopentanoate + H+ → 4-methyl-2-oxopentanoate + CO2 | cytosol | 1.1.1.85 | - | -
3-isopropylmalate dehydratase | 3-Carboxy-2-hydroxy-4-methylpentanoate ⇌ 2-Isopropylmaleate + H2O | cytosol | 4.2.1.33 | 1265669.3.1065_15.peg or 1265669.3.1066_16.peg or 1265669.3.610_16.peg or 1265669.3.611_15.peg | -
2-isopropylmalate hydratase | 2-Isopropylmaleate + H2O ⇌ 3-Carboxy-3-hydroxy-4-methylpentanoate | cytosol | 4.2.1.33 | 1265669.3.1065_15.peg or 1265669.3.1066_16.peg or 1265669.3.610_16.peg or 1265669.3.611_15.peg | -
2-Methylacetyl-CoA thiolase | 2-methylacetoacetyl-CoA(4-) + CoA → Acetyl-CoA + Propanoyl-CoA | cytosol | 2.3.1.16 | WP_001248128.1 or WP_000438781.1 or SA35_RS26245 or SA35_RS21350 | -
(2R,3S)-2-methylmalyl-CoA hydro-lyase (2-methylfumaryl-CoA-forming) | L-erythro-3-Methylmalyl-CoA ⇌ H2O + H+ + Mesaconyl-CoA | cytosol | - | SA35_RS26250 or SA35_RS21355 | -
methylmalonate-semialdehyde dehydrogenase (propanol) | CoA + NAD+ + Propanal → H+ + NADH + Propanoyl-CoA | cytosol | 1.2.1.27 | SA35_RS18175 | -
methylmalonate-semialdehyde dehydrogenase (malonic semialdehyde) | CoA + 3-oxopropanoate + NAD+ → Acetyl-CoA + CO2 + NADH | cytosol | 1.2.1.27 | SA35_RS13650 | -
L-Valine carboxy-lyase | H+ + L-valine ⇌ CO2 + Isobutylamine | cytosol | - | WP_000992186.1 | -

Genes: WP_000024941.1, SA35_RS25920, 1265669.3.613.peg, 1265669.3.4023_7.peg, 1265669.3.4024_6.peg, 1265669.3.4250_6.peg, 1265669.3.4251_7.peg, 1265669.3.615_6.peg, 1265669.3.616_7.peg, WP_000168438.1, SA35_RS21270, SA35_RS24905, SA35_RS25885, SA35_RS09650, WP_001563086.1, SA35_RS24910, SA35_RS25880, SA35_RS09645, SA35_RS09835, SA35_RS10020, WP_006675417.1, 1265669.3.4258.peg, SA35_RS16365, 1265669.3.4253.peg, SA35_RS26250, SA35_RS21355, 1265669.3.4252_18.peg, 1265669.3.612.peg, 1265669.3.1065_15.peg, 1265669.3.1066_16.peg, 1265669.3.610_16.peg, 1265669.3.611_15.peg, WP_001248128.1, WP_000438781.1, SA35_RS26245, SA35_RS21350, SA35_RS13650, SA35_RS18175, WP_000992186.1, 1265669.3.3345.peg